IGbbb08_BG11_FBA_withMedia (igorshribeiro/dissertacao-ufma): Transport, Outer Membrane Porin
Organism: an organism or community that the file does not name
5 reactions and 7 genes.
The model file names no subsystems; reactions are grouped by the subsystem or pathway that their identifiers have in BiGG, VMH, KEGG or MetaCyc, so a group may be only a fragment of its pathway.

reaction | equation | compartment | EC | gene rule | PMID
rxn05468_c0: O2 transport via diffusion | O2 [extracellular space] -> O2 [cytosol] | several | - | - | -
rxn05467_c0: CO2 transporter via diffusion | CO2 [extracellular space] <-> CO2 [cytosol] | several | - | - | -
rxn08234_c0: chloride (Cl-1) transport via diffusion (extracellular to periplasm) | Cl- [cytosol] <-> Cl- [extracellular space] | several | - | gene_3618 or gene_3618 | -
rxn05616_c0: magnesium transport in/out via permease (no H+) | Mg [cytosol] <-> Mg [extracellular space] | several | 1.A.35.-.- | gene_1659 and gene_854 | -
rxn05206_c0: Potassium uptake | K+ [extracellular space] <-> K+ [cytosol] | several | 1.A.1.-.- | gene_18 and gene_3670 and gene_3167 and gene_2454 | -